Purine catabolism in an organism or community that the file does not name
Subsystem of Tepidimicrobiaceae_MAG_01_testmultiplegenomes (TheMEMOLab/SalmonMicrobialGenomeAtlas_SMGA), a genome-scale metabolic model of an organism or community that the file does not name. It holds 10 reactions and 7 genes.

- Adenosine + H2O → Adenine + D-ribose in the cytosol. adenosine hydrolase (EC 3.2.2.1, 3.2.2.7, 3.2.2.8), encoded by Tepidimicrobiaceae_MAG_01__testmultiplegenomes.RAST.CDS.1059.
- 2-deoxyadenosine + phosphate ⇌ 2-Deoxy-D-ribose 1-phosphate + Adenine in the cytosol. Purine-Nucleoside Phosphorylase (Deoxyadenosine) (EC 2.4.2.1), encoded by Tepidimicrobiaceae_MAG_01__testmultiplegenomes.RAST.CDS.1180 or Tepidimicrobiaceae_MAG_01__testmultiplegenomes.RAST.CDS.1053.
- Deoxyguanosine + phosphate ⇌ 2-Deoxy-D-ribose 1-phosphate + Guanine in the cytosol. Purine-Nucleoside Phosphorylase (Deoxyguanosine) (EC 2.4.2.1, 2.4.2.4), encoded by Tepidimicrobiaceae_MAG_01__testmultiplegenomes.RAST.CDS.1053 or Tepidimicrobiaceae_MAG_01__testmultiplegenomes.RAST.CDS.1180.
- Deoxyinosine + phosphate ⇌ 2-Deoxy-D-ribose 1-phosphate + Hypoxanthine in the cytosol. Purine-Nucleoside Phosphorylase (Deoxyinosine) (EC 2.4.2.1, 2.4.2.4), encoded by Tepidimicrobiaceae_MAG_01__testmultiplegenomes.RAST.CDS.1180 or Tepidimicrobiaceae_MAG_01__testmultiplegenomes.RAST.CDS.1053.
- Inosine + phosphate ⇌ Hypoxanthine + alpha-D-Ribose 1-phosphate in the cytosol. Purine-Nucleoside Phosphorylase (Inosine) (EC 2.4.2.1, 2.4.2.15), encoded by Tepidimicrobiaceae_MAG_01__testmultiplegenomes.RAST.CDS.1180 or Tepidimicrobiaceae_MAG_01__testmultiplegenomes.RAST.CDS.1053.
- Guanosine + phosphate ⇌ Guanine + alpha-D-Ribose 1-phosphate in the cytosol. Purine-Nucleoside Phosphorylase (Guanosine) (EC 2.4.2.1, 2.4.2.15), encoded by Tepidimicrobiaceae_MAG_01__testmultiplegenomes.RAST.CDS.1053 or Tepidimicrobiaceae_MAG_01__testmultiplegenomes.RAST.CDS.1180.
- Guanine + H2O + H+ → Ammonium + Xanthine in the cytosol. Guanine Deaminase (EC 3.5.4.3), encoded by Tepidimicrobiaceae_MAG_01__testmultiplegenomes.RAST.CDS.708.
- Allantoin + H2O → allantoate + H+ in the cytosol. allantoinase (EC 3.5.2.5), encoded by Tepidimicrobiaceae_MAG_01__testmultiplegenomes.RAST.CDS.232.
- H2O + IMP → Inosine + phosphate in the cytosol. 5-Nucleotidase (IMP) (EC 3.1.3.5, 3.1.3.99), encoded by Tepidimicrobiaceae_MAG_01__testmultiplegenomes.RAST.CDS.1743.
- GTP + H2O → GMP + H+ + Diphosphate in the cytosol. Guanosine 5-Triphosphate Pyrophosphohydrolase, encoded by Tepidimicrobiaceae_MAG_01__testmultiplegenomes.RAST.CDS.1312.

Genes: Tepidimicrobiaceae_MAG_01__testmultiplegenomes.RAST.CDS.1059, Tepidimicrobiaceae_MAG_01__testmultiplegenomes.RAST.CDS.232, Tepidimicrobiaceae_MAG_01__testmultiplegenomes.RAST.CDS.708, Tepidimicrobiaceae_MAG_01__testmultiplegenomes.RAST.CDS.1743, Tepidimicrobiaceae_MAG_01__testmultiplegenomes.RAST.CDS.1180, Tepidimicrobiaceae_MAG_01__testmultiplegenomes.RAST.CDS.1053, Tepidimicrobiaceae_MAG_01__testmultiplegenomes.RAST.CDS.1312